Nitrotoluene degradation - Pseudomonas sp. W03
KEGG pathway pswo00633
Organism: Pseudomonas sp. W03 (Prokaryotes > Bacteria > other Gammaproteobacteria > Pseudomonas)
Genes are placed on KEGG's reference pathway by orthology. The organism may not use every step.
Class: Metabolism > Xenobiotics biodegradation and metabolism

Reactions
Trinitrotoluene => 4-Hydroxylamino-2,6-dinitrotoluene. Trinitrotoluene + 2 NADPH + 2 H+ <=> 4-Hydroxylamino-2,6-dinitrotoluene + 2 NADP+ + H2O (R08014, EC 1.-.-.-). Catalysed by N-ethylmaleimide reductase: SD196_13445, SD196_13650.
Trinitrotoluene => 4-Hydroxylamino-2,6-dinitrotoluene. Trinitrotoluene + 2 NADH + 2 H+ <=> 4-Hydroxylamino-2,6-dinitrotoluene + 2 NAD+ + H2O (R08017, EC 1.-.-.-). Catalysed by N-ethylmaleimide reductase: SD196_13445, SD196_13650.
Trinitrotoluene => 2-Hydroxylamino-4,6-dinitrotoluene. Trinitrotoluene + 2 NADH + 2 H+ <=> 2-Hydroxylamino-4,6-dinitrotoluene + 2 NAD+ + H2O (R08042, EC 1.-.-.-). Catalysed by N-ethylmaleimide reductase: SD196_13445, SD196_13650.
